Biosynthesis of ansamycins in Escherichia coli O104:H4 (strain 2009EL-2050)
Subsystem of Path2Models BMID000000142551, a genome-scale metabolic model of Escherichia coli O104:H4 (strain 2009EL-2050). It holds 1 reaction and 2 genes.
The model assigns no subsystems; reactions are grouped by the KEGG pathway of their KEGG reaction, so a group may be only a fragment of its pathway. Arrows are two-way because the pipeline did not curate directions.

1. sedoheptulose-7-phosphate:D-glyceraldehyde-3-phosphate glycolaldehydetransferase (MNXR60191_i), EC 2.2.1.-, 2.2.1.1
   sedoheptulose 7-phosphate(2-) + 1-deoxy-1-imino-D-erythrose 4-phosphate <-> 3-amino-3-deoxy-D-fructose 6-phosphate + D-ribose 5-phosphate  (intracellular)
   Genes: O3M_04820 or O3M_07170

Genes: O3M_04820, O3M_07170